One subsystem of AGORA 1.03 Eubacterium rectale ATCC 33656, a genome-scale metabolic model of Eubacterium rectale ATCC 33656: 32 reactions and 15 genes.

1. Alpha-Amylase, Extracellular (Strch1 -> Strch2)
   8 H2O + starch, structure 1 (1,6-{7[1,4-Glc], 4[1,4-Glc]}) => 8 D-glucose + starch, structure 2 (1,6-{2[1,4-Glc], [1,4-Glc]})  (extracellular space)

2. Oligo-1, 6-Glucosidase (Strch2 ->Strch3), Extracellular
   H2O + starch, structure 2 (1,6-{2[1,4-Glc], [1,4-Glc]}) => D-glucose + Maltose  (extracellular space)

3. Alpha-Amylase, Extracellular (Glygn2 -> Glygn4)
   glycogen, structure 2 (glycogenin-1,6-{7[1,4-Glc], 4[1,4-Glc]}) + 8 H2O => 8 D-glucose + glycogen, structure 4 (glycogenin-1,6-{2[1,4-Glc], [1,4-Glc]})  (extracellular space)

4. Oligo-1, 6-Glucosidase (Glygn4 -> Glygn5), Extracellular
   glycogen, structure 4 (glycogenin-1,6-{2[1,4-Glc], [1,4-Glc]}) + H2O => D-glucose + glycogen, structure 5 (glycogenin-2[1,4-Glc])  (extracellular space)

5. Glucoamylase, Extracellular (Glygn5 -> Malt)
   glycogen, structure 5 (glycogenin-2[1,4-Glc]) + H2O => Tyr-194 of apo-glycogenin protein (primer for glycogen synthesis) + Maltose  (extracellular space)

6. Amylopectin hydrolysis
   Amylopectin, 900 repeat units + 299 H2O => 300 maltotriose  (extracellular space)

7. amylose hydrolysis by alpha-1,4-amylase
   amylose (n=300 repeat units, alpha-1,4-glc) + 199 H2O => 100 D-glucose + 100 Maltose  (extracellular space)

8. 1,4-beta-D-Glucan glucohydrolase, EC 3.2.1.21, 3.2.1.74
   cellobiose + H2O => 2 D-glucose  (cytosol)
   Genes: 515619.16.peg.944 or 515619.16.peg.2627 or 515619.16.peg.2572

9. beta-glucosidase (methyl-alpha-D-glucoside)
   H2O + alpha-Methyl-D-glucoside <=> D-glucose + methanol  (cytosol)
   Genes: 515619.16.peg.944 or 515619.16.peg.2627 or 515619.16.peg.2572

10. beta-glucosidase
   H2O + beta-Methylglucoside <=> D-glucose + methanol  (cytosol)
   Genes: 515619.16.peg.944 or 515619.16.peg.2627 or 515619.16.peg.2572

11. 1,4-beta-D-Glucan glucohydrolase, reversible
   cellobiose + H2O <=> 2 beta D-glucose  (cytosol)
   Genes: 515619.16.peg.944 or 515619.16.peg.2627 or 515619.16.peg.2572

12. Maltodextrin glucosidase (dextrin)
   Dextrin + 5 H2O => 6 D-glucose  (cytosol)
   Genes: 515619.16.peg.802

13. beta-fructofuranosidase, EC 3.2.1.26
   H2O + Sucrose 6-phosphate => D-Fructose + D-Glucose 6-phosphate  (cytosol)

14. Isomaltose 6-alpha-D-glucanohydrolase
   H2O + Isomaltose, Brachiose => 2 D-glucose  (cytosol)
   Genes: 515619.16.peg.802

15. maltose-6-phosphate hydrolase
   H2O + Maltose 6-phosphate => D-Glucose 6-phosphate + D-glucose  (cytosol)

16. pullulane hydrolysis by alpha-1,6 pullulanase and alpha-amylase
   399 H2O + pullulan (n=1200 repeat units, alpha-1,4 and alph-1,6 bounds) => 400 maltotriose  (extracellular space)

17. Amylomaltase (maltotriose), EC 2.4.1.25
   Maltose + maltotriose => D-glucose + Maltotetraose  (cytosol)
   Genes: 515619.16.peg.487 or 515619.16.peg.1674 or 515619.16.peg.486

18. Amylomaltase (maltotetraose), EC 2.4.1.25
   Maltose + Maltotetraose => D-glucose + maltopentaose  (cytosol)
   Genes: 515619.16.peg.487 or 515619.16.peg.1674 or 515619.16.peg.486

19. Amylomaltase (maltopentaose), EC 2.4.1.25
   Maltose + maltopentaose => D-glucose + Maltohexaose  (cytosol)
   Genes: 515619.16.peg.487 or 515619.16.peg.1674 or 515619.16.peg.486

20. Amylomaltase (maltohexaose), EC 2.4.1.25
   Maltose + Maltohexaose => D-glucose + maltoheptaose  (cytosol)
   Genes: 515619.16.peg.487 or 515619.16.peg.1674 or 515619.16.peg.486

21. Maltodextrin glucosidase (maltoheptaose), EC 3.2.1.20
   H2O + maltoheptaose => D-glucose + Maltohexaose  (cytosol)
   Genes: 515619.16.peg.802

22. Maltodextrin glucosidase (maltohexaose), EC 3.2.1.20
   H2O + Maltohexaose => D-glucose + maltopentaose  (cytosol)
   Genes: 515619.16.peg.802

23. Maltodextrin glucosidase (maltopentaose), EC 3.2.1.20, 3.2.1.74
   H2O + maltopentaose => D-glucose + Maltotetraose  (cytosol)
   Genes: 515619.16.peg.802

24. Maltodextrin glucosidase (maltotetraose)
   H2O + Maltotetraose => D-glucose + maltotriose  (cytosol)
   Genes: 515619.16.peg.802

25. Maltodextrin Glucosidase (Maltotriose), EC 3.2.1.20
   H2O + maltotriose => D-glucose + Maltose  (cytosol)
   Genes: 515619.16.peg.802

26. Alpha-Glucosidase, EC 3.2.1.20
   H2O + Maltose => 2 D-glucose  (cytosol)
   Genes: 515619.16.peg.802 or 515619.16.peg.452 or (515619.16.peg.451 or 515619.16.peg.2363)

27. maltose O-acetyltransferase, EC 2.3.1.79
   Acetyl-CoA + Maltose <=> Acetyl-maltose + CoA  (cytosol)
   Genes: 515619.16.peg.2421

28. Maltodextrin phosphorylase (maltopentaose), EC 2.4.1.1
   maltopentaose + phosphate <=> D-Glucose 1-phosphate + Maltotetraose  (cytosol)
   Genes: 515619.16.peg.2214

29. Glycogen phosphorylase
   Glycogen + H+ + phosphate <=> D-Glucose 1-phosphate + glycogen(n-1)  (cytosol)
   Genes: 515619.16.peg.954 or 515619.16.peg.2214

30. Maltodextrin phosphorylase (maltohexaose), EC 2.4.1.1
   Maltohexaose + phosphate <=> D-Glucose 1-phosphate + maltopentaose  (cytosol)
   Genes: 515619.16.peg.2214

31. Maltodextrin phosphorylase (maltoheptaose), EC 2.4.1.1
   maltoheptaose + phosphate <=> D-Glucose 1-phosphate + Maltohexaose  (cytosol)
   Genes: 515619.16.peg.2214

32. Glycogen synthase ADPGlc
   ADP alpha-D-glucoside(2-) + glycogen(n-1) <=> ADP + Glycogen  (cytosol)
   Genes: 515619.16.peg.1985 or 515619.16.peg.1791

Genes: 515619.16.peg.487, 515619.16.peg.1674, 515619.16.peg.486, 515619.16.peg.944, 515619.16.peg.2627, 515619.16.peg.2572, 515619.16.peg.802, 515619.16.peg.954, 515619.16.peg.2214, 515619.16.peg.1985, 515619.16.peg.1791, 515619.16.peg.452, 515619.16.peg.451, 515619.16.peg.2363, 515619.16.peg.2421

Subsystem: Starch and sucrose metabolism